L-selenocysteine biosynthesis I (bacteria) in an organism or community that the file does not name
Subsystem of Generated from BioCyc Pathway/Genome Database (eriwitt/HelpColForPTools), a genome-scale metabolic model of an organism or community that the file does not name. It holds 3 reactions and 3 genes.

1. 2.7.9.3-RXN
   H2O + selenide + ATP → selenophosphate + phosphate + AMP  (CCO-CYTOSOL)
   Genes: Swol_2542

2. 2.9.1.1-RXN
   selenophosphate + an L-seryl-[tRNAsec] → phosphate + an L-selenocysteinyl-[tRNAsec]  (CCO-CYTOSOL)
   Genes: Swol_2561

3. RXN0-2161, EC 6.1.1.11
   a tRNAsec + L-serine + ATP → an L-seryl-[tRNAsec] + diphosphate + AMP  (CCO-CYTOSOL)
   Genes: Swol_0010

Genes: Swol_2542, Swol_0010, Swol_2561